Streptomycin biosynthesis in an organism or community that the file does not name
Subsystem of unknown_taxon_SEED_model (freiburgermsu/CommScores), a genome-scale metabolic model of an organism or community that the file does not name. It holds 4 reactions and 8 genes.
The model file names no subsystems; reactions are grouped by the subsystem or pathway that their identifiers have in BiGG, VMH, KEGG or MetaCyc, so a group may be only a fragment of its pathway.

1. dTTP:alpha-D-glucose-1-phosphate thymidylyltransferase (rxn01675_c0), EC 2.7.7.24
   Glucose-1-phosphate + TTP => PPi + dTDPglucose  (cytosol)
   Genes: LA_S10_assembly.RAST.CDS.1326 or LA_S10_assembly.RAST.CDS.1326_mRNA

2. dTDPglucose 4,6-hydro-lyase (rxn01997_c0), EC 4.2.1.46
   dTDPglucose => H2O + dTDP-4-oxo-6-deoxy-D-glucose  (cytosol)
   Genes: LA_S10_assembly.RAST.CDS.1325 or LA_S10_assembly.RAST.CDS.1325_mRNA

3. 1D myo Inositol 3 phosphate phosphohydrolase (rxn00883_c0), EC 3.1.3.25
   H2O + Inositol 3-phosphate => Phosphate + L-Inositol  (cytosol)
   Genes: LA_S10_assembly.RAST.CDS.2553 or LA_S10_assembly.RAST.CDS.2553_mRNA

4. ATP:D-glucose 6-phosphotransferase (rxn00216_c0), EC 2.7.1.1, 2.7.1.2
   ATP + D-Glucose <=> ADP + H+ + D-glucose-6-phosphate  (cytosol)
   Genes: LA_S10_assembly.RAST.CDS.2442 or LA_S10_assembly.RAST.CDS.2442_mRNA

Genes: LA_S10_assembly.RAST.CDS.1325, LA_S10_assembly.RAST.CDS.1325_mRNA, LA_S10_assembly.RAST.CDS.1326, LA_S10_assembly.RAST.CDS.1326_mRNA, LA_S10_assembly.RAST.CDS.2553, LA_S10_assembly.RAST.CDS.2553_mRNA, LA_S10_assembly.RAST.CDS.2442, LA_S10_assembly.RAST.CDS.2442_mRNA